One subsystem of AGORA2 Escherichia coli O111 H str 11128, a genome-scale metabolic model of Escherichia coli O111 H str 11128, version 2.01: 36 reactions and 22 genes.

1. Ethanolamine ammonia-lyase, EC 4.3.1.7
   Ethanolamine → Acetaldehyde + Ammonium  (cytosol)
   Genes: ECO111_RS16555 or ECO111_RS16550

2. glucosamine-1-phosphate N-acetyltransferase, EC 2.3.1.157
   Acetyl-CoA + D-Glucosamine 1-phosphate → N-Acetyl-D-glucosamine 1-phosphate + Coenzyme A + proton  (cytosol)
   Genes: 585396.4.4725_5_4.peg

3. glutamine synthetase (uaaAgld), EC 6.3.1.2
   ATP + Ammonium + Undecaprenyl-diphospho-N-acetylmuramoyl-(N-acetylglucosamine)-L-alanyl-D-glutamyl-L-lysyl-D-alanyl-D-alanine → ADP + proton + hydrogenphosphate + Undecaprenyl-diphospho-N-acetylmuramoyl-(N-acetylglucosamine)-L-alanyl-D-glutaminyl-L-lysyl-D-alanyl-D-alanine  (cytosol)
   Genes: ECO111_RS24595

4. 3-hydroxybutyryl-CoA dehydrogenase, EC 1.1.1.157
   3-hydroxyadipyl-CoA + Nicotinamide adenine dinucleotide → 2 proton + Nicotinamide adenine dinucleotide - reduced + 3-Oxoadipyl-CoA  (cytosol)

5. Hexadecanoyl(palmitoyl)-glycerol-3-phosphate O-acyltransferase
   Glycerol 3-phosphate + fa6coa,Iso-C16:0 CoA Isohexadecanoyl-CoA ⇌ 1-hexadecanoyl-sn-glycerol 3-phosphate + Coenzyme A  (cytosol)
   Genes: ECO111_RS25595 or (ECO111_RS20305 and ECO111_RS07265)

6. phosphoglucosamine mutase, EC 5.4.2.10
   D-Glucosamine 1-phosphate ⇌ D-Glucosamine 6-phosphate  (cytosol)
   Genes: 585396.4.4140_3.peg

7. Stearoyl-glycerol-3-phosphate O-acyltransferase
   Glycerol 3-phosphate + Stearoyl-CoA (n-C18:0CoA) → 1-octadecanoyl-sn-glycerol 3-phosphate + Coenzyme A  (cytosol)
   Genes: ECO111_RS25595 or (ECO111_RS07265 and ECO111_RS20305)

8. Tetradecanoyl-CoA(myristoyl)-glycerol-3-phosphate O-acyltransferase
   Glycerol 3-phosphate + Tetradecanoyl-CoA (n-C14:0CoA) ⇌ 1-tetradecanoyl-sn-glycerol 3-phosphate + Coenzyme A  (cytosol)
   Genes: ECO111_RS25595 or (ECO111_RS07265 and ECO111_RS20305)

9. dTDP-4-amino-4,6-dideoxy-D-glucose transaminase, EC 2.6.1.59
   dTDP-4-dehydro-6-deoxy-alpha-D-glucose(2-) + L-glutamate → 2-Oxoglutarate + dTDP-4-amino-4,6-dideoxy-D-galactose  (cytosol)
   Genes: ECO111_RS24170

10. dTDP-4-amino-4,6-dideoxy-D-glucose acetyltransferase, EC 2.3.1.210
   Acetyl-CoA + dTDP-4-amino-4,6-dideoxy-D-galactose → Coenzyme A + dTDP-4-acetamido-4,6-dideoxy-D-galactose + proton  (cytosol)
   Genes: ECO111_RS24165

11. DTDP-4-Dehydrorhamnose 3, 5-Epimerase, EC 5.1.3.13
   dTDP-4-dehydro-6-deoxy-alpha-D-glucose(2-) → dTDP-4-dehydro-6-deoxy-L-mannose(2-)  (cytosol)

12. myristoyl-lipoteichoic acid synthesis (n=24), linked, N-acetylglucosamine substituted, EC 2.7.8.-
   Myristoyllipoteichoic acid (n=24), linked, unsubstituted + 24 UDP-N-acetyl-alpha-D-glucosamine(2-) ⇌ 24 proton + Myristoyllipoteichoic acid (n=24), linked, N-acetyl-D-glucosamine + 24 UDP  (cytosol)
   Genes: ECO111_RS24135

13. palmitoyl-lipoteichoic acid synthesis (n=24), linked, N-acetylglucosamine substituted, EC 2.7.8.-
   Palmitoyllipoteichoic acid (n=24), linked, unsubstituted + 24 UDP-N-acetyl-alpha-D-glucosamine(2-) ⇌ 24 proton + Palmitoyllipoteichoic acid (n=24), linked, N-acetyl-D-glucosamine + 24 UDP  (cytosol)
   Genes: ECO111_RS24135

14. stearoyl-lipoteichoic acid synthesis (n=24), linked, N-acetylglucosamine substituted, EC 2.7.8.-
   Stearoyllipoteichoic acid (n=24), linked, unsubstituted + 24 UDP-N-acetyl-alpha-D-glucosamine(2-) ⇌ 24 proton + Stearoyllipoteichoic acid (n=24), linked, N-acetyl-D-glucosamine + 24 UDP  (cytosol)
   Genes: ECO111_RS24135

15. anteisopentadecanoyl-lipoteichoic acid synthesis (n=24), linked, N-acetylglucosamine substituted, EC 2.7.8.-
   Anteisopentadecanoyllipoteichoic acid (n=24), linked, unsubstituted + 24 UDP-N-acetyl-alpha-D-glucosamine(2-) ⇌ Anteisopentadecanoyllipoteichoic acid (n=24), linked, N-acetyl-D-glucosamine + 24 proton + 24 UDP  (cytosol)
   Genes: ECO111_RS24135

16. anteisoheptadecanoyl-lipoteichoic acid synthesis (n=24), linked, N-acetylglucosamine substituted, EC 2.7.8.-
   Anteisoheptadecanoyllipoteichoic acid (n=24), linked, unsubstituted + 24 UDP-N-acetyl-alpha-D-glucosamine(2-) ⇌ Anteisoheptadecanoyllipoteichoic acid (n=24), linked, N-acetyl-D-glucosamine + 24 proton + 24 UDP  (cytosol)
   Genes: ECO111_RS24135

17. isotetradecanoyl-lipoteichoic acid synthesis (n=24), linked, N-acetylglucosamine substituted, EC 2.7.8.-
   Isotetradecanoyllipoteichoic acid (n=24), linked, unsubstituted + 24 UDP-N-acetyl-alpha-D-glucosamine(2-) ⇌ 24 proton + Isotetradecanoyllipoteichoic acid (n=24), linked, N-acetyl-D-glucosamine + 24 UDP  (cytosol)
   Genes: ECO111_RS24135

18. isopentadecanoyl-lipoteichoic acid synthesis (n=24), linked, N-acetylglucosamine substituted, EC 2.7.8.-
   Isopentadecanoyllipoteichoic acid (n=24), linked, unsubstituted + 24 UDP-N-acetyl-alpha-D-glucosamine(2-) ⇌ 24 proton + Isopentadecanoyllipoteichoic acid (n=24), linked, N-acetyl-D-glucosamine + 24 UDP  (cytosol)
   Genes: ECO111_RS24135

19. isohexadecanoyl-lipoteichoic acid synthesis (n=24), linked, N-acetylglucosamine substituted, EC 2.7.8.-
   Isohexadecanoyllipoteichoic acid (n=24), linked, unsubstituted + 24 UDP-N-acetyl-alpha-D-glucosamine(2-) ⇌ 24 proton + Isohexadecanoyllipoteichoic acid (n=24), linked, N-acetyl-D-glucosamine + 24 UDP  (cytosol)
   Genes: ECO111_RS24135

20. isoheptadecanoyl-lipoteichoic acid synthesis (n=24), linked, N-acetylglucosamine substituted, EC 2.7.8.-
   Isoheptadecanoyllipoteichoic acid (n=24), linked, unsubstituted + 24 UDP-N-acetyl-alpha-D-glucosamine(2-) ⇌ 24 proton + Isoheptadecanoyllipoteichoic acid (n=24), linked, N-acetyl-D-glucosamine + 24 UDP  (cytosol)
   Genes: ECO111_RS24135

21. UDP-N-acetylenolpyruvoylglucosamine reductase, EC 1.1.1.158
   proton + Nicotinamide adenine dinucleotide phosphate - reduced + UDP-N-acetyl-3-O-(1-carboxyvinyl)-D-glucosamine → Nicotinamide adenine dinucleotide phosphate + UDP-N-acetylmuramate  (cytosol)
   Genes: ECO111_RS25175

22. UDP-N-acetylmuramoyl-L-alanine synthetase, EC 6.3.2.8
   L-alanine + ATP + UDP-N-acetylmuramate → ADP + proton + hydrogenphosphate + UDP-N-acetylmuramoyl-L-alanine  (cytosol)
   Genes: ECO111_RS00480

23. UDP-N-acetylmuramoyl-L-alanyl-D-glutamate synthetase, EC 6.3.2.9
   ATP + D-Glutamate + UDP-N-acetylmuramoyl-L-alanine → ADP + proton + hydrogenphosphate + UDP-N-acetylmuramoyl-L-alanyl-D-glutamate  (cytosol)
   Genes: ECO111_RS00465

24. UDP-N-acetylmuramoyl-L-alanyl-D-glutamyl-meso-2,6-diaminopimelate synthetase, EC 6.3.2.13
   meso-2,6-Diaminoheptanedioate + ATP + UDP-N-acetylmuramoyl-L-alanyl-D-glutamate → ADP + proton + hydrogenphosphate + UDP-N-acetylmuramoyl-L-alanyl-D-gamma-glutamyl-meso-2,6-diaminopimelate  (cytosol)
   Genes: ECO111_RS00450

25. UDP-N-acetylmuramoyl-L-alanyl-D-glutamyl-meso-2,6-diaminopimeloyl-D-alanyl-D-alanine synthetase, EC 6.3.2.15
   D-Alanyl-D-alanine + ATP + UDP-N-acetylmuramoyl-L-alanyl-D-gamma-glutamyl-meso-2,6-diaminopimelate → ADP + proton + hydrogenphosphate + UDP-N-acetylmuramoyl-L-alanyl-D-glutamyl-meso-2,6-diaminopimeloyl-D-alanyl-D-alanine  (cytosol)

26. phospho-N-acetylmuramoyl-pentapeptide-transferase (meso-2,6-diaminopimelate), EC 2.7.8.13
   Undecaprenyl phosphate + UDP-N-acetylmuramoyl-L-alanyl-D-glutamyl-meso-2,6-diaminopimeloyl-D-alanyl-D-alanine → Undecaprenyl-diphospho-N-acetylmuramoyl-L-alanyl-D-glutamyl-meso-2,6-diaminopimeloyl-D-alanyl-D-alanine + UMP  (cytosol)
   Genes: ECO111_RS00460

27. UDP-N-acetylglucosamine-N-acetylmuramyl-(pentapeptide)pyrophosphoryl-undecaprenol N-acetylglucosamine transferase, EC 2.4.1.227
   UDP-N-acetyl-alpha-D-glucosamine(2-) + Undecaprenyl-diphospho-N-acetylmuramoyl-L-alanyl-D-glutamyl-meso-2,6-diaminopimeloyl-D-alanyl-D-alanine → proton + Undecaprenyl-diphospho-N-acetylmuramoyl-(N-acetylglucosamine)-L-ala-D-glu-meso-2,6-diaminopimeloyl-D-ala-D-ala + UDP  (cytosol)
   Genes: ECO111_RS00475

28. glutamine synthetase (uaagmda), EC 6.3.1.2
   ATP + Ammonium + Undecaprenyl-diphospho-N-acetylmuramoyl-(N-acetylglucosamine)-L-ala-D-glu-meso-2,6-diaminopimeloyl-D-ala-D-ala → ADP + proton + hydrogenphosphate + Undecaprenyl-diphospho-N-acetylmuramoyl-(N-acetylglucosamine)-L-alanyl-D-glutaminyl-meso-2,6-diaminopimeloyl-D-alanyl-D-alanine  (cytosol)
   Genes: ECO111_RS24595

29. Peptidoglycan subunit synthesis
   Peptidoglycan polymer (n-1 subunits) + proton + Undecaprenyl-diphospho-N-acetylmuramoyl-(N-acetylglucosamine)-L-ala-D-glu-meso-2,6-diaminopimeloyl-D-ala-D-ala → Peptidoglycan polymer (n subunits) + Carbon dioxide + Undecaprenyl diphosphate  (cytosol)
   Genes: ECO111_RS21995 or ECO111_RS00775

30. undecaprenyl-diphosphatase, EC 3.6.1.27
   Water + Undecaprenyl diphosphate → proton + hydrogenphosphate + Undecaprenyl phosphate  (cytosol)
   Genes: ECO111_RS20295

31. UDP-N-acetylglucosamine:undecaprenylphosphate N-acetylglucosamine -1-phosphate transferase, EC 2.7.8.33
   UDP-N-acetyl-alpha-D-glucosamine(2-) + Undecaprenyl phosphate → UMP + Undecaprenyl diphospho N-acetyl-glucosamine  (cytosol)
   Genes: ECO111_RS24135

32. phospho-N-acetylmuramoyl-pentapeptide-transferase (gamma-glutamate), EC 2.7.8.13
   UDP-N-acetylmuramoyl-L-alanyl-gamma-D-glutamyl-L-lysyl-D-alanyl-D-alanine + Undecaprenyl phosphate → Undecaprenyl-diphospho-N-acetylmuramoyl-L-alanyl-gamma-D-glutamyl-L-lysyl-D-alanyl-D-alanine + UMP  (cytosol)
   Genes: ECO111_RS00460

33. UDP-N-acetylglucosamine-N-acetylmuramyl-(pentapeptide)pyrophosphoryl-undecaprenol N-acetylglucosamine transferase, EC 2.4.1.227
   Undecaprenyl-diphospho-N-acetylmuramoyl-L-alanyl-gamma-D-glutamyl-L-lysyl-D-alanyl-D-alanine + UDP-N-acetyl-alpha-D-glucosamine(2-) → proton + Undecaprenyl-diphospho-N-acetylmuramoyl-(N-acetylglucosamine)-L-alanyl-gamma-D-glutamyl-L-lysyl-D-alanyl-D-alanine + UDP  (cytosol)
   Genes: ECO111_RS00475

34. glutamine synthetase (uaaGgla), EC 6.3.1.2
   ATP + Ammonium + Undecaprenyl-diphospho-N-acetylmuramoyl-(N-acetylglucosamine)-L-alanyl-gamma-D-glutamyl-L-lysyl-D-alanyl-D-alanine → ADP + proton + hydrogenphosphate + Undecaprenyl-diphospho-N-acetylmuramoyl-(N-acetylglucosamine)-L-alanyl-D-isoglutaminyl-L-lysyl-D-alanyl-D-alanine  (cytosol)
   Genes: ECO111_RS24595

35. Undecaprenyl diphosphate synthase, EC 2.5.1.31
   Farnesyl diphosphate + 8 Isopentenyl diphosphate → 8 Diphosphate + Undecaprenyl diphosphate  (cytosol)
   Genes: ECO111_RS00895

36. URFGTT, EC 2.1.1.-
   2-Octaprenyl-6-methoxy-1,4-benzoquinone + S-Adenosyl-L-methionine → 2-Octaprenyl-3-methyl-6-methoxy-1,4-benzoquinone + S-Adenosyl-L-homocysteine + proton  (cytosol)
   Genes: 585396.4.4824_13.peg

Genes: ECO111_RS24135, ECO111_RS16555, ECO111_RS16550, 585396.4.4725_5_4.peg, ECO111_RS24595, ECO111_RS25595, ECO111_RS20305, ECO111_RS07265, ECO111_RS00460, ECO111_RS21995, ECO111_RS00775, 585396.4.4140_3.peg, ECO111_RS24165, ECO111_RS24170, ECO111_RS00450, ECO111_RS00475, ECO111_RS00465, ECO111_RS00480, ECO111_RS25175, ECO111_RS20295, ECO111_RS00895, 585396.4.4824_13.peg

Subsystem: Cell wall biosynthesis